One subsystem of L_lactis_NZ9000 (DriesClose/Validation-PaRMMoSaHN), a genome-scale metabolic model of an organism or community that the file does not name: 18 reactions and 1 gene.

- H2O + O2 + Tryptamine -> NH3 + H2O2 + Indoleacetaldehyde in the cytosol. Tryptamine:oxygen oxidoreductase(deaminating)(flavin-containing) (EC 1.4.3.4, 1.4.3.9), encoded by KDHFCO_01795.
- H2O + O2 + Tyramine -> NH3 + H2O2 + 4-Hydroxyphenylacetaldehyde in the cytosol. Tyramine:oxygen oxidoreductase(deaminating)(flavin-containing) (EC 1.4.3.4, 1.4.3.9), encoded by KDHFCO_01795.
- H2O + O2 + Aminoacetone -> NH3 + H2O2 + 2-Oxopropanal in the cytosol. Aminoacetone:oxygen oxidoreductase(deaminating)(flavin-containing) (EC 1.4.3.4, 1.4.3.9), encoded by KDHFCO_01795.
- H2O + O2 + Arterenol -> NH3 + H2O2 + 3,4-Dihydroxymandelaldehyde in the cytosol. 4-[(1R)-2-Amino-1-hydroxyethyl]-1,2-benzenediol:oxygen oxidoreductase(deaminating)(flavin-containing) (EC 1.4.3.4, 1.4.3.9), encoded by KDHFCO_01795.
- H2O + O2 + Phenethylamine -> NH3 + H2O2 + alpha-Tolualdehyde in the cytosol. Phenethylamine:oxygen oxidoreductase (deaminating) (EC 1.4.3.4, 1.4.3.9), encoded by KDHFCO_01795.
- H2O + O2 + Serotonin -> NH3 + H2O2 + 5-Hydroxyindoleacetaldehyde in the cytosol. 5-Hydroxytryptamine:oxygen oxidoreductase(deaminating)(flavin-containing) (EC 1.4.3.4, 1.4.3.9), encoded by KDHFCO_01795.
- H2O + O2 + L-Adrenaline -> H2O2 + Methanamine + 3,4-Dihydroxymandelaldehyde in the cytosol. 4-[(1R)-1-Hydroxy-2-(methylamino)ethyl]-1,2-benzenediol:oxygen oxidoreductase(deaminating)(flavin-containing) (EC 1.4.3.4, 1.4.3.9), encoded by KDHFCO_01795.
- H2O + O2 + N-Acetylputrescine -> NH3 + H2O2 + N4-Acetylaminobutanal in the cytosol. N-Acetylputrescine:oxygen oxidoreductase(deaminating)(flavin-containing) (EC 1.4.3.4, 1.4.3.9), encoded by KDHFCO_01795.
- H2O + O2 + Dopamine -> NH3 + H2O2 + Protocatechuatealdehyde in the cytosol. 4-(2-Aminoethyl)-1,2-benzenediol:oxygen oxidoreductase(deaminating)(flavin-containing) (EC 1.4.3.4, 1.4.3.9), encoded by KDHFCO_01795.
- H2O + O2 + 3-Methylhistamine -> NH3 + H2O2 + Methylimidazoleacetaldehyde in the cytosol. N-Methylhistamine:oxygen oxidoreductase (deaminating) (copper-containing) (EC 1.4.3.4, 1.4.3.9), encoded by KDHFCO_01795.
- H2O + O2 + 3-Methoxytyramine -> NH3 + H2O2 + 3-Methoxy-4-hydroxyphenylacetaldehyde in the cytosol. 3-Methoxytyramine:oxygen oxidoreductase (deaminating) (copper-containing) (EC 1.4.3.4, 1.4.3.9), encoded by KDHFCO_01795.
- H2O + O2 + L-Normetanephrine -> NH3 + H2O2 + 3-Methoxy-4-hydroxyphenylglycolaldehyde in the cytosol. L-Normetanephrine:oxygen oxidoreductase (deaminating) (copper-containing) (EC 1.4.3.4, 1.4.3.9), encoded by KDHFCO_01795.
- H2O + O2 + L-Metanephrine -> H2O2 + Methanamine + 3-Methoxy-4-hydroxyphenylglycolaldehyde in the cytosol. L-Metanephrine:oxygen oxidoreductase (deaminating) (flavin-containing) (EC 1.4.3.4, 1.4.3.9), encoded by KDHFCO_01795.
- O2 + 3-Hydroxykynurenamine -> NH3 + H2O2 + Quinoline-4,8-diol in the cytosol. 3-Hydroxykynurenamine:oxygen oxidoreductase(deaminating)(flavin-containing) (EC 1.4.3.4, 1.4.3.9), encoded by KDHFCO_01795.
- O2 + 5-Hydroxykynurenamine -> NH3 + H2O2 + Quinoline-4,6-diol in the cytosol. 5-Hydroxykynurenamine:oxygen oxidoreductase(deaminating)(flavin-containing) (EC 1.4.3.4, 1.4.3.9), encoded by KDHFCO_01795.
- H2O + O2 + Didemethylcitalopram -> NH3 + H2O2 + Citalopram aldehyde in the cytosol. didemethylcitalopram:oxygen oxidoreductase(deaminating)(flavin-containing) (EC 1.4.3.4, 1.4.3.9), encoded by KDHFCO_01795.
- H2O + O2 + Citalopram -> H2O2 + Citalopram aldehyde + (CH3)2NH in the cytosol. Citalopram:oxygen oxidoreductase(deaminating)(flavin-containing) (EC 1.4.3.4, 1.4.3.9), encoded by KDHFCO_01795.
- H2O + O2 + Demethylcitalopram -> H2O2 + Methanamine + Citalopram aldehyde in the cytosol. Demethylcitalopram:oxygen oxidoreductase(deaminating)(flavin-containing) (EC 1.4.3.4, 1.4.3.9), encoded by KDHFCO_01795.

Subsystem: melatonin degradation II